Cardiolipin Biosynthesis CL(i-13:0/i-19:0/i-18:0/i-12:0) (SMP0059401, PW060340)

Organism: Homo sapiens
Category: Disease

Summary
Cardiolipin (CL) is an important component of the inner mitochondrial membrane where it constitutes about 20% of the total lipid composition. It is essential for the optimal function of numerous enzymes that are involved in mitochondrial energy metabolism. (Wikipedia) Cardiolipin biosynthesis occurs mainly in the mitochondria, but there also exists an alternative synthesis route for CDP-diacylglycerol that takes place in the endoplasmic reticulum. This second route may supplement this pathway. All membrane-localized enzymes are coloured dark green in the image. First, dihydroxyacetone phosphate (or glycerone phosphate) from glycolysis is used by the cytosolic enzyme glycerol-3-phosphate dehydrogenase [NAD(+)] to synthesize sn-glycerol 3-phosphate. Second, the mitochondrial outer membrane enzyme glycerol-3-phosphate acyltransferase esterifies an acyl-group to the sn-1 position of sn-glycerol 3-phosphate to form 1-acyl-sn-glycerol 3-phosphate (lysophosphatidic acid or LPA). Third, the enzyme 1-acyl-sn-glycerol-3-phosphate acyltransferase converts LPA into phosphatidic acid (PA or 1,2-diacyl-sn-glycerol 3-phosphate) by esterifying an acyl-group to the sn-2 position of the glycerol backbone. PA is then transferred to the inner mitochondrial membrane to continue cardiolipin synthesis. Fourth, magnesium-dependent phosphatidate cytidylyltransferase catalyzes the conversion of PA into CDP-diacylglycerol. Fifth, CDP-diacylglycerol--glycerol-3-phosphate 3-phosphatidyltransferase synthesizes phosphatidylglycerophosphate (PGP). Sixth, phosphatidylglycerophosphatase and protein-tyrosine phosphatase dephosphorylates PGP to form phosphatidylglycerol (PG). Last, cardiolipin synthase catalyzes the synthesis of cardiolipin by transferring a phosphatidyl group from a second CDP-diacylglycerol to PG. It requires a divalent metal cation cofactor. Newly synthesized cardiolipins undergo remodeling, a process carried out by the enzyme tafazzin. A mutated tafazzin gene disrupts this post-synthetic remodeling and causes Barth syndrome (BTHS), an X-linked human disease (PMID: 16973164). BTHS patients seem to lack acyl specificity and consequently, many potential cardiolipin species can exist (PMID: 16226238).

Steps
1. NADH + Dihydroxyacetone phosphate + Hydrogen Ion => NAD + Glycerol 3-phosphate; enzyme: Glycerol-3-phosphate dehydrogenase [NAD(+)], cytoplasmic (GPD1)
2. Isotridecanoyl-CoA + Glycerol 3-phosphate => Coenzyme A + LPA(i-13:0/0:0); enzyme: Glycerol-3-phosphate acyltransferase 1, mitochondrial (GPAM)
3. LPA(i-13:0/0:0) + Isononadecanoyl-CoA => Coenzyme A + PA(i-13:0/i-19:0); enzyme: 1-acyl-sn-glycerol-3-phosphate acyltransferase epsilon (AGPAT5)
4. Cytidine triphosphate + PA(i-13:0/i-19:0) => CDP-DG(i-13:0/i-19:0) + Pyrophosphate; enzyme: Phosphatidate cytidylyltransferase 2 (CDS2); EC 2.7.7.41
5. CDP-DG(i-13:0/i-19:0) + Glycerol 3-phosphate => PGP(i-13:0/i-19:0) + Cytidine monophosphate; enzyme: CDP-diacylglycerol--glycerol-3-phosphate 3-phosphatidyltransferase, mitochondrial (PGS1); EC 2.7.8.5
6. PGP(i-13:0/i-19:0) + Water => PG(i-13:0/i-19:0) + Phosphate; enzyme: Phosphatidylglycerophosphatase and protein-tyrosine phosphatase 1 (PTPMT1)
7. CDP-DG(i-18:0/i-12:0) + PG(i-13:0/i-19:0) => Cytidine monophosphate + CL(i-13:0/i-19:0/i-18:0/i-12:0); enzyme: Cardiolipin synthase (CRLS1)

Linked pathways
Glycolysis via Dihydroxyacetone phosphate

Proteins
Phosphatidate cytidylyltransferase 2 (CDS2, O95674); Cardiolipin synthase (CRLS1, Q9UJA2); CDP-diacylglycerol--glycerol-3-phosphate 3-phosphatidyltransferase, mitochondrial (PGS1, Q32NB8); Glycerol-3-phosphate acyltransferase 1, mitochondrial (GPAM, Q9HCL2); Glycerol-3-phosphate dehydrogenase [NAD(+)], cytoplasmic (GPD1, P21695); Phosphatidylglycerophosphatase and protein-tyrosine phosphatase 1 (PTPMT1, Q8WUK0); 1-acyl-sn-glycerol-3-phosphate acyltransferase epsilon (AGPAT5, Q9NUQ2)

Metabolites
CDP-DG(i-13:0/i-19:0); CDP-DG(i-18:0/i-12:0); CL(i-13:0/i-19:0/i-18:0/i-12:0); Coenzyme A; Cytidine monophosphate; Cytidine triphosphate; Dihydroxyacetone phosphate; Glycerol 3-phosphate; Hydrogen Ion; Isononadecanoyl-CoA; Isotridecanoyl-CoA; LPA(i-13:0/0:0); NAD; NADH; PA(i-13:0/i-19:0); PG(i-13:0/i-19:0); PGP(i-13:0/i-19:0); Phosphate; Pyrophosphate; Water

References
PMID 16678169, PMID 21173190, PMID 22409430, PMID 18238778, PMID 16460752, PMID 24549054, PMID 7772607, PMID 14702039, PMID 17974005